One subsystem of Flavobacterium_sp_A33_bc77_testmultiplegenomes (TheMEMOLab/SalmonMicrobialGenomeAtlas_SMGA), a genome-scale metabolic model of an organism or community that the file does not name: 17 reactions and 27 genes.
The model file names no subsystems; reactions are grouped by the subsystem or pathway that their identifiers have in BiGG, VMH, KEGG or MetaCyc, so a group may be only a fragment of its pathway.

- ATP + Oxaloacetate => ADP + CO2 + Phosphoenolpyruvate in the cytosol. ATP oxaloacetate carboxy lyase transphosphorylatingphosphoenolpyruvate forming (EC 4.1.1.49), encoded by Flavobacterium_sp._A33_bc77__testmultiplegenomes.RAST.CDS.2908.
- H+ + ADP + Phosphoenolpyruvate => ATP + Pyruvate in the cytosol. ATP pyruvate 2 O phosphotransferase (EC 2.7.1.40), encoded by Flavobacterium_sp._A33_bc77__testmultiplegenomes.RAST.CDS.2347.
- H+ + Thiamine diphosphate + Pyruvate => CO2 + Hydroxy ethyl Thiamin diphosphate in the cytosol. pyruvate thiamin diphosphate acetaldehydetransferase decarboxylating (EC 1.2.4.1, 2.2.1.6, 4.1.1.1), encoded by (Flavobacterium_sp._A33_bc77__testmultiplegenomes.RAST.CDS.662 and Flavobacterium_sp._A33_bc77__testmultiplegenomes.RAST.CDS.663) or (Flavobacterium_sp._A33_bc77__testmultiplegenomes.RAST.CDS.3076 and Flavobacterium_sp._A33_bc77__testmultiplegenomes.RAST.CDS.2998).
- Hydroxy ethyl Thiamin diphosphate + Lipoamide => Thiamine diphosphate + S-Acetyldihydrolipoamide in the cytosol. R03270 (EC 1.2.4.1), encoded by Flavobacterium_sp._A33_bc77__testmultiplegenomes.RAST.CDS.3076 and Flavobacterium_sp._A33_bc77__testmultiplegenomes.RAST.CDS.2998.
- CoA + S-Acetyldihydrolipoamide => Acetyl-CoA + Dihydrolipoamide in the cytosol. acetyl CoA enzyme N6 dihydrolipoyllysine S acetyltransferase (EC 2.3.1.12), encoded by Flavobacterium_sp._A33_bc77__testmultiplegenomes.RAST.CDS.3075.
- D-Glycerate 2-phosphate <=> H2O + Phosphoenolpyruvate in the cytosol. 2 phospho D glycerate hydro lyase phosphoenolpyruvate forming (EC 4.2.1.11), encoded by Flavobacterium_sp._A33_bc77__testmultiplegenomes.RAST.CDS.3181.
- NAD+ + Ethanol <=> H+ + NADH + Acetaldehyde in the cytosol. ethanol NAD plus oxidoreductase (EC 1.1.1.1, 1.1.1.71), encoded by Flavobacterium_sp._A33_bc77__testmultiplegenomes.RAST.CDS.1440 or Flavobacterium_sp._A33_bc77__testmultiplegenomes.RAST.CDS.560.
- H2O + NAD+ + Acetaldehyde => 2 H+ + NADH + Acetate in the cytosol. Acetaldehyde NAD plus oxidoreductase (EC 1.2.1.3, 1.2.1.5), encoded by Flavobacterium_sp._A33_bc77__testmultiplegenomes.RAST.CDS.1037 or Flavobacterium_sp._A33_bc77__testmultiplegenomes.RAST.CDS.776.
- ATP + CoA + Acetate => H+ + Diphosphate + AMP + Acetyl-CoA in the cytosol. Acetate CoA ligase AMP forming (EC 6.2.1.1), encoded by Flavobacterium_sp._A33_bc77__testmultiplegenomes.RAST.CDS.2943 or Flavobacterium_sp._A33_bc77__testmultiplegenomes.RAST.CDS.660 or Flavobacterium_sp._A33_bc77__testmultiplegenomes.RAST.CDS.2944.
- H2O + NADP+ + Acetaldehyde => 2 H+ + NADPH + Acetate in the cytosol. Acetaldehyde NADP plus oxidoreductase (EC 1.2.1.3, 1.2.1.4, 1.2.1.5), encoded by Flavobacterium_sp._A33_bc77__testmultiplegenomes.RAST.CDS.2417.
- D-Glucose 1-phosphate <=> D-Glucose 6-phosphate in the cytosol. alpha D Glucose 1 phosphate 1 6 phosphomutase (EC 5.4.2.2, 5.4.2.5), encoded by Flavobacterium_sp._A33_bc77__testmultiplegenomes.RAST.CDS.3459.
- D-Glycerate 2-phosphate <=> 3-Phospho-D-glycerate in the cytosol. 2 Phospho D glycerate 2 3 phosphomutase (EC 5.4.2.1, 5.4.2.11, 5.4.2.12), encoded by Flavobacterium_sp._A33_bc77__testmultiplegenomes.RAST.CDS.1148 or Flavobacterium_sp._A33_bc77__testmultiplegenomes.RAST.CDS.1974.
- ATP + 3-Phospho-D-glycerate <=> ADP + 3-Phospho-D-glyceroyl phosphate in the cytosol. ATP 3 phospho D glycerate 1 phosphotransferase (EC 2.7.2.3), encoded by Flavobacterium_sp._A33_bc77__testmultiplegenomes.RAST.CDS.2588.
- Phosphate + NAD+ + Glyceraldehyde 3-phosphate <=> H+ + NADH + 3-Phospho-D-glyceroyl phosphate in the cytosol. D glyceraldehyde 3 phosphate NAD plus oxidoreductase phosphorylating (EC 1.2.1.12, 1.2.1.59), encoded by Flavobacterium_sp._A33_bc77__testmultiplegenomes.RAST.CDS.328 or (Flavobacterium_sp._A33_bc77__testmultiplegenomes.RAST.CDS.3393 or Flavobacterium_sp._A33_bc77__testmultiplegenomes.RAST.CDS.3943 or Flavobacterium_sp._A33_bc77__testmultiplegenomes.RAST.CDS.1753).
- H+ + NADPH + 3-Phospho-D-glyceroyl phosphate => Phosphate + NADP+ + Glyceraldehyde 3-phosphate in the cytosol. D glyceraldehyde 3 phosphate NADP plus oxidoreductase phosphorylating (EC 1.2.1.13, 1.2.1.59), encoded by Flavobacterium_sp._A33_bc77__testmultiplegenomes.RAST.CDS.328.
- Glyceraldehyde 3-phosphate <=> Dihydroxyacetone phosphate in the cytosol. D glyceraldehyde 3 phosphate aldose ketose isomerase (EC 5.3.1.1), encoded by Flavobacterium_sp._A33_bc77__testmultiplegenomes.RAST.CDS.1287.
- Beta D glucose 6 phosphate <=> D-Fructose 6-phosphate in the cytosol. beta D Glucose 6 phosphate ketol isomerase (EC 5.3.1.9), encoded by Flavobacterium_sp._A33_bc77__testmultiplegenomes.RAST.CDS.2355 or Flavobacterium_sp._A33_bc77__testmultiplegenomes.RAST.CDS.2448.

Genes: Flavobacterium_sp._A33_bc77__testmultiplegenomes.RAST.CDS.662, Flavobacterium_sp._A33_bc77__testmultiplegenomes.RAST.CDS.663, Flavobacterium_sp._A33_bc77__testmultiplegenomes.RAST.CDS.3076, Flavobacterium_sp._A33_bc77__testmultiplegenomes.RAST.CDS.2998, Flavobacterium_sp._A33_bc77__testmultiplegenomes.RAST.CDS.2347, Flavobacterium_sp._A33_bc77__testmultiplegenomes.RAST.CDS.2943, Flavobacterium_sp._A33_bc77__testmultiplegenomes.RAST.CDS.660, Flavobacterium_sp._A33_bc77__testmultiplegenomes.RAST.CDS.2944, Flavobacterium_sp._A33_bc77__testmultiplegenomes.RAST.CDS.2908, Flavobacterium_sp._A33_bc77__testmultiplegenomes.RAST.CDS.3181, Flavobacterium_sp._A33_bc77__testmultiplegenomes.RAST.CDS.1037, Flavobacterium_sp._A33_bc77__testmultiplegenomes.RAST.CDS.776, Flavobacterium_sp._A33_bc77__testmultiplegenomes.RAST.CDS.2417, Flavobacterium_sp._A33_bc77__testmultiplegenomes.RAST.CDS.1440, Flavobacterium_sp._A33_bc77__testmultiplegenomes.RAST.CDS.560, Flavobacterium_sp._A33_bc77__testmultiplegenomes.RAST.CDS.3459, Flavobacterium_sp._A33_bc77__testmultiplegenomes.RAST.CDS.1287, Flavobacterium_sp._A33_bc77__testmultiplegenomes.RAST.CDS.328, Flavobacterium_sp._A33_bc77__testmultiplegenomes.RAST.CDS.3393, Flavobacterium_sp._A33_bc77__testmultiplegenomes.RAST.CDS.3943, Flavobacterium_sp._A33_bc77__testmultiplegenomes.RAST.CDS.1753, Flavobacterium_sp._A33_bc77__testmultiplegenomes.RAST.CDS.2588, Flavobacterium_sp._A33_bc77__testmultiplegenomes.RAST.CDS.1148, Flavobacterium_sp._A33_bc77__testmultiplegenomes.RAST.CDS.1974, Flavobacterium_sp._A33_bc77__testmultiplegenomes.RAST.CDS.3075, Flavobacterium_sp._A33_bc77__testmultiplegenomes.RAST.CDS.2355, Flavobacterium_sp._A33_bc77__testmultiplegenomes.RAST.CDS.2448

Subsystem: Glycolysis / Gluconeogenesis